# Metabolic pathways - Natrinema halophilum (part 3 of 6)
KEGG pathway haly01100
Organism: Natrinema halophilum (Prokaryotes > Archaea > Methanobacteriota > Natrinema)
The steps and any description are KEGG's general ones. This genome's genes are matched to them by orthology.

Reductive citrate cycle (Arnon-Buchanan cycle) (module M00173, partly present)
Step 3: Phosphoenolpyruvate <=> Oxaloacetate. Orthophosphate + Oxaloacetate <=> H2O + Phosphoenolpyruvate + CO2 (R00345, EC 4.1.1.31). Catalysed by phosphoenolpyruvate carboxylase: ppc (HYG82_04435).
Step 4: Oxaloacetate <=> (S)-Malate. Reaction R00342 (mdh), as in step 10 of module M00009.
Step 5: (S)-Malate <=> Fumarate. Reaction R01082 (HYG82_02000), as in step 9 of module M00009.
Step 6: Fumarate <=> Succinate. Reaction R02164 (HYG82_17535, HYG82_17590, HYG82_17585, sdhC, HYG82_17580), as in step 8 of module M00009.
Step 7: Succinate <=> Succinyl-CoA. Reaction R00405 (sucD, sucC), as in step 7 of module M00009.
Step 8: Succinyl-CoA <=> 2-Oxoglutarate. Reaction R01197 (HYG82_05540, HYG82_05535), as in the alternative to steps 4-5 of module M00009.
Step 9: 2-Oxoglutarate <=> Isocitrate. Reaction R00267 (icd), as in step 3 of module M00009.
Step 10: Isocitrate <=> cis-Aconitate. Reaction R01900 (acnA, HYG82_10655), as in step 2 of module M00009.
Step 11: cis-Aconitate <=> Citrate. Reaction R01325 (acnA, HYG82_10655), as in step 2 of module M00009.
Step 12: Citrate <=> (3S)-Citryl-CoA. Reaction R01322. No gene is listed for this step.
Step 13: (3S)-Citryl-CoA <=> Oxaloacetate + Acetyl-CoA. Reaction R00354. No gene is listed for this step.

Cobalamin biosynthesis, anaerobic, uroporphyrinogen III => sirohydrochlorin => cobyrinate a,c-diamide (module M00924, partly present)
Step 1: Uroporphyrinogen III <=> Precorrin 2. 2 S-Adenosyl-L-methionine + Uroporphyrinogen III <=> 2 S-Adenosyl-L-homocysteine + Precorrin 2 (R03194, EC 2.1.1.107). Catalysed by uroporphyrin-III C-methyltransferase: cobA (HYG82_12825).
Step 2: Precorrin 2 <=> Sirohydrochlorin. Precorrin 2 + NAD+ <=> Sirohydrochlorin + NADH + H+ (R03947, EC 1.3.1.76). Catalysed by precorrin-2 dehydrogenase: HYG82_10370.
Step 3: Sirohydrochlorin <=> Cobalt-sirohydrochlorin. Sirohydrochlorin + Cobalt ion <=> Cobalt-sirohydrochlorin + 2 H+ (R05807, EC 4.99.1.3). Catalysed by sirohydrochlorin cobaltochelatase: HYG82_00250, HYG82_01075.
Step 4: Cobalt-sirohydrochlorin <=> Cobalt-factor III. Cobalt-sirohydrochlorin + S-Adenosyl-L-methionine <=> Cobalt-factor III + S-Adenosyl-L-homocysteine (R05808, EC 2.1.1.151). Catalysed by precorrin-2/cobalt-factor-2 C20-methyltransferase: HYG82_01035.
Step 5: Cobalt-factor III <=> Cobalt-precorrin 4. S-Adenosyl-L-methionine + Cobalt-factor III + Reduced acceptor <=> S-Adenosyl-L-homocysteine + Cobalt-precorrin 4 + Acceptor (R11580, EC 2.1.1.272). Catalysed by precorrin-3B C17-methyltransferase / cobalt-factor III methyltransferase: HYG82_01055, cobJ (HYG82_01060).
Step 6: Cobalt-precorrin 4 <=> Cobalt-precorrin 5A. Cobalt-precorrin 4 + S-Adenosyl-L-methionine <=> Cobalt-precorrin 5A + S-Adenosyl-L-homocysteine (R05810, EC 2.1.1.271). Catalysed by precorrin-4/cobalt-precorrin-4 C11-methyltransferase: HYG82_01040.
Step 7: Cobalt-precorrin 5A <=> Cobalt-precorrin 5B. Cobalt-precorrin 5A + H2O <=> Cobalt-precorrin 5B + Acetaldehyde (R07772, EC 3.7.1.12). Catalysed by cobalt-precorrin 5A hydrolase: cbiG (HYG82_01045).
Step 8: Cobalt-precorrin 5B <=> Cobalt-precorrin 6. Reaction R07773. No gene is listed for this step.
Step 9: Cobalt-precorrin 6 <=> Cobalt-dihydro-precorrin 6. Reaction R05812. No gene is listed for this step.
Step 10: Cobalt-dihydro-precorrin 6 <=> Cobalt-precorrin 7. Cobalt-dihydro-precorrin 6 + S-Adenosyl-L-methionine <=> Cobalt-precorrin 7 + S-Adenosyl-L-homocysteine + CO2 (R07774, EC 2.1.1.196). Catalysed by cobalt-precorrin-6B (C15)-methyltransferase: cbiT (HYG82_01030).
Step 11: Cobalt-precorrin 7 <=> Cobalt-precorrin 8. Cobalt-precorrin 7 + S-Adenosyl-L-methionine <=> Cobalt-precorrin 8 + S-Adenosyl-L-homocysteine (R07775, EC 2.1.1.289). Catalysed by cobalt-precorrin-7 (C5)-methyltransferase: HYG82_01010.
Step 12: Cobalt-precorrin 8 <=> Cobyrinate (R05814, EC 5.4.99.60). Catalysed by precorrin-8X/cobalt-precorrin-8 methylmutase: HYG82_01005.
Step 13: Cobyrinate <=> Cob(II)yrinate a,c diamide. Cobyrinate + 2 L-Glutamine + 2 ATP + 2 H2O <=> Cob(II)yrinate a,c diamide + 2 L-Glutamate + 2 ADP + 2 Orthophosphate (R05815, EC 6.3.5.11). Catalysed by cobyrinic acid a,c-diamide synthase: HYG82_01025.

Glycolysis (Embden-Meyerhof pathway), glucose => pyruvate (module M00001, partly present)
Step 1: alpha-D-Glucose <=> alpha-D-Glucose 6-phosphate. ATP + alpha-D-Glucose <=> ADP + alpha-D-Glucose 6-phosphate (R01786, EC 2.7.1.2). Catalysed by glucokinase: HYG82_09200.
Step 2: alpha-D-Glucose 6-phosphate <=> D-Fructose 6-phosphate (R13199, EC 5.3.1.9). Catalysed by glucose-6-phosphate isomerase: HYG82_16080.
Step 3: D-Fructose 6-phosphate <=> D-Fructose 1,6-bisphosphate. Reaction R00756 or R05805. No gene is listed for this step.
Step 4: D-Fructose 1,6-bisphosphate <=> Glycerone phosphate + D-Glyceraldehyde 3-phosphate. Reaction R01068 (HYG82_00770, HYG82_17225), as in step 7 of module M00003.
Step 5: Glycerone phosphate <=> D-Glyceraldehyde 3-phosphate. Reaction R01015 (tpiA), as in step 6 of module M00003.
Step 6: D-Glyceraldehyde 3-phosphate <=> 3-Phospho-D-glyceroyl phosphate. Reaction R01061 (gap, HYG82_15175), as in step 5 of module M00003. Alternatively: Reaction R01063 (HYG82_15175), as in step 5 of module M00003.
Step 7: 3-Phospho-D-glyceroyl phosphate <=> 3-Phospho-D-glycerate. Reaction R01512 (pgk, HYG82_22435), as in step 4 of module M00003.
Step 8: 3-Phospho-D-glycerate <=> 2-Phospho-D-glycerate. Reaction R01518 (gpmI), as in step 3 of module M00003.
Step 9: 2-Phospho-D-glycerate <=> Phosphoenolpyruvate. Reaction R00658 (eno), as in step 2 of module M00003.
Step 10: Phosphoenolpyruvate <=> Pyruvate. ATP + Pyruvate <=> ADP + Phosphoenolpyruvate (R00200, EC 2.7.1.40). Catalysed by pyruvate kinase: pyk (HYG82_19530).

Lysine biosynthesis, succinyl-DAP pathway, aspartate => lysine (module M00016, partly present)
Step 1: L-Aspartate <=> 4-Phospho-L-aspartate. Reaction R00480 (HYG82_13375), as in step 1 of module M00018.
Step 2: 4-Phospho-L-aspartate <=> L-Aspartate 4-semialdehyde. Reaction R02291 (asd), as in step 2 of module M00018.
Step 3: L-Aspartate 4-semialdehyde <=> (2S,4S)-4-Hydroxy-2,3,4,5-tetrahydrodipicolinate. L-Aspartate 4-semialdehyde + Pyruvate <=> (2S,4S)-4-Hydroxy-2,3,4,5-tetrahydrodipicolinate + H2O (R10147, EC 4.3.3.7). Catalysed by 4-hydroxy-tetrahydrodipicolinate synthase: HYG82_14580, dapA (HYG82_16215), HYG82_20145.
Step 4: (2S,4S)-4-Hydroxy-2,3,4,5-tetrahydrodipicolinate <=> 2,3,4,5-Tetrahydrodipicolinate. 2,3,4,5-Tetrahydrodipicolinate + NAD+ + H2O <=> (2S,4S)-4-Hydroxy-2,3,4,5-tetrahydrodipicolinate + NADH + H+ (R04198, EC 1.17.1.8). Catalysed by 4-hydroxy-tetrahydrodipicolinate reductase: dapB (HYG82_16220). Alternatively: 2,3,4,5-Tetrahydrodipicolinate + NADP+ + H2O <=> (2S,4S)-4-Hydroxy-2,3,4,5-tetrahydrodipicolinate + NADPH + H+ (R04199, EC 1.17.1.8). Catalysed by 4-hydroxy-tetrahydrodipicolinate reductase: dapB.
Step 5: 2,3,4,5-Tetrahydrodipicolinate <=> N-Succinyl-2-L-amino-6-oxoheptanedioate. Succinyl-CoA + 2,3,4,5-Tetrahydrodipicolinate + H2O <=> CoA + N-Succinyl-2-L-amino-6-oxoheptanedioate (R04365, EC 2.3.1.117). Catalysed by 2,3,4,5-tetrahydropyridine-2,6-dicarboxylate N-succinyltransferase: HYG82_16225.
Step 6: N-Succinyl-2-L-amino-6-oxoheptanedioate <=> N-Succinyl-LL-2,6-diaminoheptanedioate. Reaction R04475. No gene is listed for this step.
Step 7: N-Succinyl-LL-2,6-diaminoheptanedioate <=> LL-2,6-Diaminoheptanedioate. N-Succinyl-LL-2,6-diaminoheptanedioate + H2O <=> Succinate + LL-2,6-Diaminoheptanedioate (R02734, EC 3.5.1.18). Catalysed by succinyl-diaminopimelate desuccinylase: HYG82_16250.
Step 8: LL-2,6-Diaminoheptanedioate <=> meso-2,6-Diaminoheptanedioate (R02735, EC 5.1.1.7). Catalysed by diaminopimelate epimerase: dapF (HYG82_16245).
Step 9: meso-2,6-Diaminoheptanedioate <=> L-Lysine. meso-2,6-Diaminoheptanedioate <=> L-Lysine + CO2 (R00451, EC 4.1.1.20). Catalysed by diaminopimelate decarboxylase: lysA (HYG82_16240).

Reductive pentose phosphate cycle (Calvin cycle) (module M00165, partly present)
Step 1: CO2 + D-Ribulose 1,5-bisphosphate <=> 3-Phospho-D-glycerate. D-Ribulose 1,5-bisphosphate + CO2 + H2O <=> 2 3-Phospho-D-glycerate (R00024, EC 4.1.1.39). Catalysed by ribulose-bisphosphate carboxylase large chain: rbcL.
Step 2: 3-Phospho-D-glycerate <=> 3-Phospho-D-glyceroyl phosphate. Reaction R01512 (pgk, HYG82_22435), as in step 4 of module M00003.
Step 3: 3-Phospho-D-glyceroyl phosphate <=> D-Glyceraldehyde 3-phosphate. Reaction R01061 (gap, HYG82_15175), as in step 5 of module M00003. Alternatively: Reaction R01063 (HYG82_15175), as in step 5 of module M00003.
Step 4: D-Glyceraldehyde 3-phosphate <=> Glycerone phosphate. Reaction R01015 (tpiA), as in step 6 of module M00003.
Step 5: D-Glyceraldehyde 3-phosphate + Glycerone phosphate <=> D-Fructose 1,6-bisphosphate. Reaction R01068 (HYG82_00770, HYG82_17225), as in step 7 of module M00003.
Step 6: D-Fructose 1,6-bisphosphate <=> D-Fructose 6-phosphate. Reaction R00762 (HYG82_00765), as in step 8 of module M00003.
Step 7: D-Fructose 6-phosphate + D-Glyceraldehyde 3-phosphate <=> D-Erythrose 4-phosphate + D-Xylulose 5-phosphate. Reaction R01067. No gene is listed for this step.
Step 8: D-Erythrose 4-phosphate + Glycerone phosphate <=> Sedoheptulose 1,7-bisphosphate. Sedoheptulose 1,7-bisphosphate <=> Glycerone phosphate + D-Erythrose 4-phosphate (R01829, EC 4.1.2.13). Catalysed by fructose-bisphosphate aldolase, class I: HYG82_00770.
Step 9: From the product of step 7: D-Erythrose 4-phosphate + D-Fructose 6-phosphate <=> Sedoheptulose 7-phosphate + D-Glyceraldehyde 3-phosphate. Reaction R08575. No gene is listed for this step.
Step 10: From the product of step 8: Sedoheptulose 1,7-bisphosphate <=> Sedoheptulose 7-phosphate. Reaction R01845. No gene is listed for this step.
Step 11: Sedoheptulose 7-phosphate + D-Glyceraldehyde 3-phosphate <=> D-Ribose 5-phosphate + D-Xylulose 5-phosphate. Reaction R01641. No gene is listed for this step.
Step 12: D-Ribose 5-phosphate <=> D-Ribulose 5-phosphate (R01056, EC 5.3.1.6). Catalysed by ribose 5-phosphate isomerase A: rpiA (HYG82_13235).
Step 13: From the product of step 11: D-Xylulose 5-phosphate <=> D-Ribulose 5-phosphate. Reaction R01529. No gene is listed for this step.
Step 14: D-Ribulose 5-phosphate <=> D-Ribulose 1,5-bisphosphate. Reaction R01523. No gene is listed for this step.

Methionine biosynthesis, aspartate => homoserine => methionine (module M00017, partly present)
Step 1: L-Aspartate <=> 4-Phospho-L-aspartate. Reaction R00480 (HYG82_13375), as in step 1 of module M00018.
Step 2: 4-Phospho-L-aspartate <=> L-Aspartate 4-semialdehyde. Reaction R02291 (asd), as in step 2 of module M00018.
Step 3: L-Aspartate 4-semialdehyde <=> L-Homoserine. Reaction R01773 (HYG82_09235), as in step 3 of module M00018. Alternatively: Reaction R01775 (HYG82_09235), as in step 3 of module M00018.
Step 4: L-Homoserine <=> O-Succinyl-L-homoserine. Succinyl-CoA + L-Homoserine <=> CoA + O-Succinyl-L-homoserine (R01777, EC 2.3.1.46). Catalysed by homoserine O-acetyltransferase/O-succinyltransferase: metX (HYG82_13915).
Step 5: O-Succinyl-L-homoserine <=> L-Cystathionine. Reaction R03260. No gene is listed for this step.
Step 6: From the product of step 3: L-Homoserine <=> O-Phospho-L-homoserine. Reaction R01771 (HYG82_10325), as in step 4 of module M00018.
Step 7: O-Phospho-L-homoserine <=> L-Cystathionine. Reaction R13363. No gene is listed for this step.
Step 8: L-Cystathionine <=> L-Homocysteine. Reaction R01286. No gene is listed for this step.
Step 9: L-Homocysteine <=> L-Methionine. 5-Methyltetrahydropteroyltri-L-glutamate + L-Homocysteine <=> Tetrahydropteroyltri-L-glutamate + L-Methionine (R04405, EC 2.1.1.14). Catalysed by 5-methyltetrahydropteroyltriglutamate--homocysteine methyltransferase: HYG82_04320, HYG82_04325.

Semi-phosphorylative Entner-Doudoroff pathway, gluconate/galactonate => glycerate-3P (module M00633, partly present)
Step 1: D-Gluconic acid <=> 2-Dehydro-3-deoxy-D-gluconate. Reaction R01538 (HYG82_04600, HYG82_13665), as in step 1 of module M00308.
Step 2: 2-Dehydro-3-deoxy-D-gluconate <=> 2-Dehydro-3-deoxy-6-phospho-D-gluconate. Reaction R01541 (HYG82_09540), as in step 2 of module M00308.
Step 3: 2-Dehydro-3-deoxy-6-phospho-D-gluconate <=> D-Glyceraldehyde 3-phosphate + Pyruvate. Reaction R05605 (HYG82_04550), as in step 3 of module M00308.
Step 4: New starting compound: D-Galactonate <=> 2-Dehydro-3-deoxy-D-galactonate. D-Galactonate <=> 2-Dehydro-3-deoxy-D-galactonate + H2O (R03033, EC 4.2.1.140). Catalysed by gluconate/galactonate dehydratase: HYG82_04600, HYG82_13665.
Step 5: 2-Dehydro-3-deoxy-D-galactonate <=> 2-Dehydro-3-deoxy-6-phospho-D-galactonate. Reaction R03387. No gene is listed for this step.
Step 6: 2-Dehydro-3-deoxy-6-phospho-D-galactonate <=> D-Glyceraldehyde 3-phosphate. 2-Dehydro-3-deoxy-6-phospho-D-galactonate <=> Pyruvate + D-Glyceraldehyde 3-phosphate (R01064, EC 4.1.2.55). Catalysed by 2-dehydro-3-deoxy-phosphogluconate/2-dehydro-3-deoxy-6-phosphogalactonate aldolase: HYG82_04550.
Step 7: D-Glyceraldehyde 3-phosphate <=> 3-Phospho-D-glycerate. D-Glyceraldehyde 3-phosphate + NADP+ + H2O <=> 3-Phospho-D-glycerate + NADPH + H+ (R01058, EC 1.2.1.90). Catalysed by glyceraldehyde-3-phosphate dehydrogenase [NAD(P)+]: HYG82_00810. Alternatively: D-Glyceraldehyde 3-phosphate + NAD+ + H2O <=> 3-Phospho-D-glycerate + NADH + H+ (R10860, EC 1.2.1.90). Catalysed by glyceraldehyde-3-phosphate dehydrogenase [NAD(P)+]: HYG82_00810.

Cobalamin biosynthesis, aerobic, uroporphyrinogen III => precorrin 2 => cobyrinate a,c-diamide (module M00925, partly present)
Step 1: Uroporphyrinogen III <=> Precorrin 2. Reaction R03194 (cobA), as in step 1 of module M00924.
Step 2: Precorrin 2 <=> Precorrin 3A. S-Adenosyl-L-methionine + Precorrin 2 <=> S-Adenosyl-L-homocysteine + Precorrin 3A + H+ (R03948, EC 2.1.1.130). Catalysed by precorrin-2/cobalt-factor-2 C20-methyltransferase: HYG82_01035.
Step 3: Precorrin 3A <=> Precorrin 3B. Reaction R05217. No gene is listed for this step.
Step 4: Precorrin 3B <=> Precorrin 4. S-Adenosyl-L-methionine + Precorrin 3B <=> S-Adenosyl-L-homocysteine + Precorrin 4 (R05180, EC 2.1.1.131). Catalysed by precorrin-3B C17-methyltransferase / cobalt-factor III methyltransferase: HYG82_01055, cobJ.
Step 5: Precorrin 4 <=> Precorrin 5. S-Adenosyl-L-methionine + Precorrin 4 <=> S-Adenosyl-L-homocysteine + Precorrin 5 (R05181, EC 2.1.1.133). Catalysed by precorrin-4/cobalt-precorrin-4 C11-methyltransferase: HYG82_01040.
Step 6: Precorrin 5 <=> Precorrin 6X. Reaction R05219. No gene is listed for this step.
Step 7: Precorrin 6X <=> Precorrin 6Y. Reaction R05150. No gene is listed for this step.
Step 8: Precorrin 6Y <=> Precorrin 8X. Reaction R05149. No gene is listed for this step.
Step 9: Precorrin 8X <=> Hydrogenobyrinate (R05177, EC 5.4.99.61). Catalysed by precorrin-8X/cobalt-precorrin-8 methylmutase: HYG82_01005.
Step 10: Hydrogenobyrinate <=> Hydrogenobyrinate a,c diamide. Hydrogenobyrinate + 2 L-Glutamine + 2 ATP + 2 H2O <=> Hydrogenobyrinate a,c diamide + 2 Orthophosphate + 2 L-Glutamate + 2 ADP (R05224, EC 6.3.5.9). Catalysed by cobyrinic acid a,c-diamide synthase: HYG82_01025.
Step 11: Hydrogenobyrinate a,c diamide <=> Cob(II)yrinate a,c diamide. Hydrogenobyrinate a,c diamide + Cobalt ion + ATP + H2O <=> Cob(II)yrinate a,c diamide + Orthophosphate + ADP + H+ (R05227, EC 6.6.1.2). Catalysed by cobaltochelatase CobN: cobN (HYG82_01000).

Formaldehyde assimilation, serine pathway (module M00346, partly present)
Step 1: Glycine <=> L-Serine. 5,10-Methylenetetrahydrofolate + Glycine + H2O <=> Tetrahydrofolate + L-Serine (R00945, EC 2.1.2.1). Catalysed by glycine hydroxymethyltransferase: HYG82_01325.
Step 2: L-Serine <=> Hydroxypyruvate. L-Serine + Glyoxylate <=> Hydroxypyruvate + Glycine (R00588, EC 2.6.1.45). Catalysed by alanine-glyoxylate transaminase / serine-glyoxylate transaminase / serine-pyruvate transaminase: HYG82_02205.
Step 3: Hydroxypyruvate <=> D-Glycerate. Reaction R01388. No gene is listed for this step.
Step 4: D-Glycerate <=> 2-Phospho-D-glycerate. D-Glycerate + ATP <=> 2-Phospho-D-glycerate + ADP (R08572, EC 2.7.1.165). Catalysed by glycerate 2-kinase: HYG82_16290.
Step 5: 2-Phospho-D-glycerate <=> Phosphoenolpyruvate. Reaction R00658 (eno), as in step 2 of module M00003.
Step 6: Phosphoenolpyruvate <=> Oxaloacetate. Reaction R00345 (ppc), as in step 3 of module M00173.
Step 7: Oxaloacetate <=> (S)-Malate. Reaction R00342 (mdh), as in step 10 of module M00009.
Step 8: (S)-Malate <=> L-Malyl-CoA. Reaction R01256. No gene is listed for this step.
Step 9: L-Malyl-CoA <=> Glyoxylate. Reaction R00473. No gene is listed for this step.
Step 10: Glyoxylate <=> Glycine. Reaction R00588 (HYG82_02205), as in step 2 of module M00346.

Heme biosynthesis, plants and bacteria, glutamate => heme (module M00121, partly present)
Step 1: L-Glutamate <=> L-Glutamyl-tRNA(Glu). tRNA(Glu) + L-Glutamate + ATP <=> L-Glutamyl-tRNA(Glu) + Diphosphate + AMP (R05578, EC 6.1.1.17). Catalysed by glutamyl-tRNA synthetase: HYG82_04815.
Step 2: L-Glutamyl-tRNA(Glu) <=> (S)-4-Amino-5-oxopentanoate. L-Glutamyl-tRNA(Glu) + NADPH + H+ <=> (S)-4-Amino-5-oxopentanoate + tRNA(Glu) + NADP+ (R04109, EC 1.2.1.70). Catalysed by glutamyl-tRNA reductase: hemA (HYG82_10365).
Step 3: (S)-4-Amino-5-oxopentanoate <=> 5-Aminolevulinate. Reaction R02272. No gene is listed for this step.
Step 4: 5-Aminolevulinate <=> Porphobilinogen. 2 5-Aminolevulinate <=> Porphobilinogen + 2 H2O (R00036, EC 4.2.1.24). Catalysed by porphobilinogen synthase: hemB (HYG82_12790).
Step 5: Porphobilinogen <=> Hydroxymethylbilane. 4 Porphobilinogen + H2O <=> Hydroxymethylbilane + 4 Ammonia (R00084, EC 2.5.1.61). Catalysed by hydroxymethylbilane synthase: hemC (HYG82_12820).
Step 6: Hydroxymethylbilane <=> Uroporphyrinogen III. Hydroxymethylbilane <=> Uroporphyrinogen III + H2O (R03165, EC 4.2.1.75). Catalysed by uroporphyrinogen-III synthase: HYG82_12830.
Step 7: Uroporphyrinogen III <=> Coproporphyrinogen III. Reaction R03197. No gene is listed for this step.
Step 8: Coproporphyrinogen III <=> Protoporphyrinogen IX. Reaction R03220 or R06895. No gene is listed for this step.
Step 9: Protoporphyrinogen IX <=> Protoporphyrin. Protoporphyrinogen IX + 3 Quinone <=> Protoporphyrin + 3 Hydroquinone (R09489, EC 1.3.5.3). Catalysed by menaquinone-dependent protoporphyrinogen oxidase: HYG82_07235.
Step 10: Protoporphyrin <=> Heme. Reaction R00310. No gene is listed for this step.

Cobalamin biosynthesis, cobyrinate a,c-diamide => cobalamin (module M00122, partly present)
Step 1: Cob(II)yrinate a,c diamide <=> Adenosyl cobyrinate a,c diamide. 2 ATP + 2 Cob(II)yrinate a,c diamide + [Reduced NADPH---hemoprotein reductase] <=> 2 Triphosphate + 2 Adenosyl cobyrinate a,c diamide + [Oxidized NADPH---hemoprotein reductase] (R12184, EC 2.5.1.17). Catalysed by cob(I)alamin adenosyltransferase: HYG82_03260; cob(I)alamin adenosyltransferase: HYG82_06970.
Step 2: Adenosyl cobyrinate a,c diamide <=> Adenosyl cobyrinate hexaamide. Adenosyl cobyrinate a,c diamide + 4 L-Glutamine + 4 ATP + 4 H2O <=> Adenosyl cobyrinate hexaamide + 4 L-Glutamate + 4 Orthophosphate + 4 ADP (R05225, EC 6.3.5.10). Catalysed by adenosylcobyric acid synthase: HYG82_06955.
Step 3: Adenosyl cobyrinate hexaamide <=> Adenosyl cobinamide. ATP + Adenosyl cobyrinate hexaamide + (R)-1-Aminopropan-2-ol <=> ADP + Orthophosphate + Adenosyl cobinamide (R07302, EC 6.3.1.10). Catalysed by adenosylcobinamide-phosphate synthase: cbiB (HYG82_06050).
Step 4: Adenosyl cobinamide <=> Adenosyl cobinamide phosphate. Reaction R05221 or R06558. No gene is listed for this step.
Alternative to steps 3-4: Adenosyl cobyrinate hexaamide <=> Adenosyl cobinamide phosphate. Adenosyl cobyrinate hexaamide + D-1-Aminopropan-2-ol O-phosphate + ATP <=> Adenosyl cobinamide phosphate + ADP + Orthophosphate (R06529, EC 6.3.1.10). Catalysed by adenosylcobinamide-phosphate synthase: cbiB.
Step 5: Adenosyl cobinamide phosphate <=> Adenosine-GDP-cobinamide. Adenosyl cobinamide phosphate + GTP <=> Adenosine-GDP-cobinamide + Diphosphate (R05222, EC 2.7.7.62). Catalysed by adenosylcobinamide-phosphate guanylyltransferase: HYG82_06040.
Step 6: New starting compound: Dimethylbenzimidazole <=> N1-(5-Phospho-alpha-D-ribosyl)-5,6-dimethylbenzimidazole. Reaction R04148. No gene is listed for this step.
Step 7: N1-(5-Phospho-alpha-D-ribosyl)-5,6-dimethylbenzimidazole <=> alpha-Ribazole. Reaction R04594. No gene is listed for this step.
Step 8: Adenosine-GDP-cobinamide + alpha-Ribazole <=> Cobamide coenzyme. Cobamide coenzyme + GMP <=> Adenosine-GDP-cobinamide + alpha-Ribazole (R05223, EC 2.7.8.26). Catalysed by adenosylcobinamide-GDP ribazoletransferase: cobS (HYG82_06045).

Methylcitrate cycle (module M00982, partly present)
Step 1: Oxaloacetate + Propanoyl-CoA <=> 2-Methylcitrate. 2-Methylcitrate + CoA <=> Propanoyl-CoA + Oxaloacetate + H2O (R00931, EC 2.3.3.5). Catalysed by 2-methylcitrate synthase: HYG82_09590.
Step 2: 2-Methylcitrate <=> 2-Methyl-trans-aconitate. Reaction R11263. No gene is listed for this step.
Step 3: 2-Methyl-trans-aconitate <=> (Z)-But-2-ene-1,2,3-tricarboxylate. Reaction R11264. No gene is listed for this step.
Alternative to steps 2-3: 2-Methylcitrate <=> (Z)-But-2-ene-1,2,3-tricarboxylate. 2-Methylcitrate <=> (Z)-But-2-ene-1,2,3-tricarboxylate + H2O (R04424, EC 4.2.1.79). Catalysed by 2-methylcitrate dehydratase: HYG82_14255.
Step 4: (Z)-But-2-ene-1,2,3-tricarboxylate <=> (2S,3R)-3-Hydroxybutane-1,2,3-tricarboxylate. (2S,3R)-3-Hydroxybutane-1,2,3-tricarboxylate <=> (Z)-But-2-ene-1,2,3-tricarboxylate + H2O (R04425, EC 4.2.1.99). Catalysed by aconitate hydratase A / 2-methylisocitrate dehydratase: acnA, HYG82_10655.
Step 5: (2S,3R)-3-Hydroxybutane-1,2,3-tricarboxylate <=> Succinate. Reaction R00409. No gene is listed for this step.
Step 6: Succinate <=> Fumarate. Reaction R02164 (HYG82_17535, HYG82_17590, HYG82_17585, sdhC, HYG82_17580), as in step 8 of module M00009.
Step 7: Fumarate <=> (S)-Malate. Reaction R01082 (HYG82_02000), as in step 9 of module M00009.
Step 8: (S)-Malate <=> Oxaloacetate. Reaction R00342 (mdh), as in step 10 of module M00009.

Shikimate pathway, phosphoenolpyruvate + erythrose-4P => chorismate (module M00022, partly present)
Step 1: Phosphoenolpyruvate + D-Erythrose 4-phosphate <=> 2-Dehydro-3-deoxy-D-arabino-heptonate 7-phosphate. Reaction R01826. No gene is listed for this step.
Step 2: 2-Dehydro-3-deoxy-D-arabino-heptonate 7-phosphate <=> 3-Dehydroquinate. Reaction R03083. No gene is listed for this step.
Step 3: 3-Dehydroquinate <=> 3-Dehydroshikimate. 3-Dehydroquinate <=> 3-Dehydroshikimate + H2O (R03084, EC 4.2.1.10). Catalysed by 3-dehydroquinate dehydratase I: HYG82_19485.
Step 4: 3-Dehydroshikimate <=> Shikimate. Shikimate + NADP+ <=> 3-Dehydroshikimate + NADPH + H+ (R02413, EC 1.1.1.25). Catalysed by shikimate dehydrogenase: HYG82_17055.
Step 5: Shikimate <=> Shikimate 3-phosphate. ATP + Shikimate <=> ADP + Shikimate 3-phosphate (R02412, EC 2.7.1.71). Catalysed by shikimate kinase: HYG82_07300.
Step 6: Shikimate 3-phosphate <=> 5-O-(1-Carboxyvinyl)-3-phosphoshikimate. Phosphoenolpyruvate + Shikimate 3-phosphate <=> Orthophosphate + 5-O-(1-Carboxyvinyl)-3-phosphoshikimate (R03460, EC 2.5.1.19). Catalysed by 3-phosphoshikimate 1-carboxyvinyltransferase: aroA (HYG82_00510).
Step 7: 5-O-(1-Carboxyvinyl)-3-phosphoshikimate <=> Chorismate. 5-O-(1-Carboxyvinyl)-3-phosphoshikimate <=> Chorismate + Orthophosphate (R01714, EC 4.2.3.5). Catalysed by chorismate synthase: aroC (HYG82_00530).

De novo pyrimidine biosynthesis, glutamine (+ PRPP) => UMP (module M00051, partly present)
Step 1: L-Glutamine <=> Carbamoyl phosphate. 2 ATP + L-Glutamine + HCO3- + H2O <=> 2 ADP + Orthophosphate + L-Glutamate + Carbamoyl phosphate (R00575, EC 6.3.5.5). Catalysed by carbamoyl-phosphate synthase large subunit: carB (HYG82_10130); carbamoyl-phosphate synthase small subunit: carA (HYG82_19695).
Step 2: Carbamoyl phosphate <=> N-Carbamoyl-L-aspartate. Carbamoyl phosphate + L-Aspartate <=> Orthophosphate + N-Carbamoyl-L-aspartate (R01397, EC 2.1.3.2). Catalysed by aspartate carbamoyltransferase catalytic subunit: pyrB (HYG82_01135); aspartate carbamoyltransferase regulatory subunit: pyrI (HYG82_01130).
Step 3: N-Carbamoyl-L-aspartate <=> (S)-Dihydroorotate. Reaction R01993. No gene is listed for this step.
Step 4: (S)-Dihydroorotate <=> Orotate. (S)-Dihydroorotate + Quinone <=> Orotate + Hydroquinone (R01868, EC 1.3.5.2). Catalysed by dihydroorotate dehydrogenase: HYG82_05990.
Step 5: Orotate + 5-Phospho-alpha-D-ribose 1-diphosphate <=> Orotidine 5'-phosphate. Orotidine 5'-phosphate + Diphosphate <=> Orotate + 5-Phospho-alpha-D-ribose 1-diphosphate (R01870, EC 2.4.2.10). Catalysed by orotate phosphoribosyltransferase: pyrE (HYG82_09940).
Step 6: Orotidine 5'-phosphate <=> UMP. Orotidine 5'-phosphate <=> UMP + CO2 (R00965, EC 4.1.1.23). Catalysed by orotidine-5'-phosphate decarboxylase: pyrF (HYG82_07925).

NAD biosynthesis, aspartate => quinolinate => NAD (module M00115, partly present)
Step 1: L-Aspartate <=> Iminoaspartate. L-Aspartate + Oxygen <=> Iminoaspartate + Hydrogen peroxide (R00481, EC 1.4.3.16). Catalysed by L-aspartate oxidase: HYG82_17890.
Step 2: Iminoaspartate <=> Quinolinate. Quinolinate + 2 H2O + Orthophosphate <=> Iminoaspartate + Glycerone phosphate (R04292, EC 2.5.1.72). Catalysed by quinolinate synthase: nadA (HYG82_17885).
Step 3: Quinolinate <=> Nicotinate D-ribonucleotide. Nicotinate D-ribonucleotide + Diphosphate + CO2 <=> Quinolinate + 5-Phospho-alpha-D-ribose 1-diphosphate (R03348, EC 2.4.2.19). Catalysed by nicotinate-nucleotide pyrophosphorylase (carboxylating): nadC (HYG82_17900).
Step 4: Nicotinate D-ribonucleotide <=> Deamino-NAD+. ATP + Nicotinate D-ribonucleotide <=> Diphosphate + Deamino-NAD+ (R03005, EC 2.7.7.1). Catalysed by nicotinamide-nucleotide adenylyltransferase: HYG82_16320.
Step 5: Deamino-NAD+ <=> NAD+. ATP + Deamino-NAD+ + Ammonia <=> AMP + Diphosphate + NAD+ (R00189, EC 6.3.1.5). Catalysed by NAD+ synthase: HYG82_10780, HYG82_15910.

Menaquinone biosynthesis, chorismate (+ polyprenyl-PP) => menaquinol (module M00116, partly present)
Step 1: Chorismate <=> Isochorismate (R01717, EC 5.4.4.2). Catalysed by menaquinone-specific isochorismate synthase: HYG82_01860.
Step 2: Isochorismate <=> 2-Succinyl-5-enolpyruvyl-6-hydroxy-3-cyclohexene-1-carboxylate. Isochorismate + 2-Oxoglutarate <=> 2-Succinyl-5-enolpyruvyl-6-hydroxy-3-cyclohexene-1-carboxylate + CO2 (R08165, EC 2.2.1.9). Catalysed by 2-succinyl-5-enolpyruvyl-6-hydroxy-3-cyclohexene-1-carboxylate synthase: menD (HYG82_01855).
Step 3: 2-Succinyl-5-enolpyruvyl-6-hydroxy-3-cyclohexene-1-carboxylate <=> (1R,6R)-6-Hydroxy-2-succinylcyclohexa-2,4-diene-1-carboxylate. Reaction R08166. No gene is listed for this step.
Step 4: (1R,6R)-6-Hydroxy-2-succinylcyclohexa-2,4-diene-1-carboxylate <=> 2-Succinylbenzoate. Reaction R04031. No gene is listed for this step.
Step 5: 2-Succinylbenzoate <=> 2-Succinylbenzoyl-CoA. ATP + 2-Succinylbenzoate + CoA <=> AMP + Diphosphate + 2-Succinylbenzoyl-CoA (R04030, EC 6.2.1.26). Catalysed by o-succinylbenzoate---CoA ligase: menE (HYG82_01800).
Step 6: 2-Succinylbenzoyl-CoA <=> 1,4-Dihydroxy-2-naphthoyl-CoA. 2-Succinylbenzoyl-CoA <=> 1,4-Dihydroxy-2-naphthoyl-CoA + H2O (R07263, EC 4.1.3.36). Catalysed by naphthoate synthase: HYG82_01825.
Step 7: 1,4-Dihydroxy-2-naphthoyl-CoA <=> 1,4-Dihydroxy-2-naphthoate. Reaction R07262. No gene is listed for this step.
Step 8: 1,4-Dihydroxy-2-naphthoate + all-trans-Polyprenyl diphosphate <=> Demethylmenaquinol. all-trans-Polyprenyl diphosphate + 1,4-Dihydroxy-2-naphthoate <=> Demethylmenaquinol + Diphosphate + CO2 (R10757, EC 2.5.1.74). Catalysed by 1,4-dihydroxy-2-naphthoate polyprenyltransferase: HYG82_01810.
Step 9: Demethylmenaquinol <=> Menaquinol. Reaction R09736. No gene is listed for this step.

Riboflavin biosynthesis, fungi, GTP => riboflavin/FMN/FAD (module M00911, partly present)
Step 1: GTP <=> 2,5-Diamino-6-(5-phospho-D-ribosylamino)pyrimidin-4(3H)-one. Reaction R00425. No gene is listed for this step.
Step 2: 2,5-Diamino-6-(5-phospho-D-ribosylamino)pyrimidin-4(3H)-one => 2,5-Diamino-6-(5-phospho-D-ribitylamino)pyrimidin-4(3H)-one. 2,5-Diamino-6-(5-phospho-D-ribosylamino)pyrimidin-4(3H)-one + NADH + H+ <=> 2,5-Diamino-6-(5-phospho-D-ribitylamino)pyrimidin-4(3H)-one + NAD+ (R09375, EC 1.1.1.302). Catalysed by 2,5-diamino-6-(ribosylamino)-4(3H)-pyrimidinone 5'-phosphate reductase: HYG82_07005. Alternatively: 2,5-Diamino-6-(5-phospho-D-ribosylamino)pyrimidin-4(3H)-one + NADPH + H+ <=> 2,5-Diamino-6-(5-phospho-D-ribitylamino)pyrimidin-4(3H)-one + NADP+ (R09376, EC 1.1.1.302). Catalysed by 2,5-diamino-6-(ribosylamino)-4(3H)-pyrimidinone 5'-phosphate reductase: HYG82_07005.
Step 3: 2,5-Diamino-6-(5-phospho-D-ribitylamino)pyrimidin-4(3H)-one <=> 5-Amino-6-(5'-phospho-D-ribitylamino)uracil. Reaction R09377. No gene is listed for this step.
Step 4: 5-Amino-6-(5'-phospho-D-ribitylamino)uracil <=> 5-Amino-6-(1-D-ribitylamino)uracil. Reaction R07280. No gene is listed for this step.
Step 5: New starting compound: D-Ribulose 5-phosphate <=> L-3,4-Dihydroxybutan-2-one 4-phosphate. D-Ribulose 5-phosphate <=> L-3,4-Dihydroxybutan-2-one 4-phosphate + Formate (R07281, EC 4.1.99.12). Catalysed by 3,4-dihydroxy 2-butanone 4-phosphate synthase: ribB (HYG82_08290).
Step 6: 5-Amino-6-(1-D-ribitylamino)uracil + L-3,4-Dihydroxybutan-2-one 4-phosphate <=> 6,7-Dimethyl-8-(D-ribityl)lumazine. 5-Amino-6-(1-D-ribitylamino)uracil + L-3,4-Dihydroxybutan-2-one 4-phosphate <=> 6,7-Dimethyl-8-(D-ribityl)lumazine + 2 H2O + Orthophosphate (R04457, EC 2.5.1.78). Catalysed by 6,7-dimethyl-8-ribityllumazine synthase: HYG82_14385, ribH (HYG82_18840).
Step 7: 6,7-Dimethyl-8-(D-ribityl)lumazine <=> Riboflavin. 2 6,7-Dimethyl-8-(D-ribityl)lumazine <=> Riboflavin + 5-Amino-6-(1-D-ribitylamino)uracil (R00066, EC 2.5.1.9). Catalysed by riboflavin synthase: HYG82_11665, ribC (HYG82_14380), HYG82_14395.
Step 8: Riboflavin <=> FMN. Reaction R00549. No gene is listed for this step.
Step 9: FMN <=> FAD. ATP + FMN <=> Diphosphate + FAD (R00161, EC 2.7.7.2). Catalysed by FAD synthetase: HYG82_05365.
